One subsystem of Path2Models BMID000000140210, a genome-scale metabolic model of Streptomyces scabies (strain 87.22): 10 reactions and 34 genes.
The model assigns no subsystems; reactions are grouped by the KEGG pathway of their KEGG reaction, so a group may be only a fragment of its pathway. Arrows are two-way because the pipeline did not curate directions.

- (6R)-5,10-methylenetetrahydrofolate + H2O + glycine ⇌ L-serine + (6S)-5,6,7,8-tetrahydrofolate in the intracellular. 5,10-Methylenetetrahydrofolate:glycine hydroxymethyltransferase (EC 2.1.2.1), encoded by SCAB_27491 or SCAB_28851 or SCAB_35641 or SCAB_6851 or SCAB_27461 or MetaCyc_GJ76_373_MONOMER or MetaCyc_GJ76_648_MONOMER or MetaCyc_GJ76_2644_MONOMER or MetaCyc_GJ76_2777_MONOMER or MetaCyc_GJ76_3451_MONOMER or MetaCyc_GJ76_3844_MONOMER. KEGG R00945.
- H2O + gamma-Glutamyl-beta-cyanoalanine ⇌ H(+) + 3-cyano-L-alaninate + L-glutamate in the intracellular. (5-Glutamyl)-peptide:amino-acid 5-glutamyltransferase (EC 2.3.2.2), encoded by SCAB_15691 or SCAB_17941 or SCAB_18081. KEGG R03970.
- H2O + gamma-glutamyl-beta-aminopropiononitrile ⇌ β-aminopropionitrile + L-glutamate in the intracellular. gamma-Glutamyl-beta-aminopropiononitrile amidohydrolase (EC 2.3.2.2), encoded by SCAB_15691 or SCAB_17941 or SCAB_18081. KEGG R03971.
- H2O + linamarin ⇌ beta-D-glucose + 2-hydroxy-2-methylpropanenitrile in the intracellular. RXN-5341.c (EC 3.2.1.21), encoded by SCAB_22731 or SCAB_2391 or SCAB_25641 or SCAB_36421 or SCAB_57721 or SCAB_61811 or SCAB_64101 or SCAB_76911 or SCAB_77231 or SCAB_77241 or SCAB_77311 or SCAB_89901 or MetaCyc_GJ76_225_MONOMER or MetaCyc_GJ76_5644_MONOMER or MetaCyc_GJ76_6274_MONOMER or MetaCyc_GJ76_7536_MONOMER. KEGG R10040.
- beta-D-glucose + (2R)-2-hydroxy-2-methylbutanenitrile ⇌ lotaustralin + H2O in the intracellular. RXN-9674.c (EC 3.2.1.21), encoded by SCAB_22731 or SCAB_2391 or SCAB_25641 or SCAB_36421 or SCAB_57721 or SCAB_61811 or SCAB_64101 or SCAB_76911 or SCAB_77231 or SCAB_77241 or SCAB_77311 or SCAB_89901 or MetaCyc_GJ76_225_MONOMER or MetaCyc_GJ76_5644_MONOMER or MetaCyc_GJ76_6274_MONOMER or MetaCyc_GJ76_7536_MONOMER. KEGG R10039.
- H2O + dhurrin ⇌ beta-D-glucose + (S)-4-hydroxymandelonitrile in the intracellular. RXN-9588.c (EC 3.2.1.-, 3.2.1.21), encoded by SCAB_22731 or SCAB_2391 or SCAB_25641 or SCAB_36421 or SCAB_57721 or SCAB_61811 or SCAB_64101 or SCAB_76911 or SCAB_77231 or SCAB_77241 or SCAB_77311 or SCAB_89901. KEGG R10035.
- H2O + (R)-amygdalin ⇌ (R)-prunasin + D-glucopyranose in the intracellular. amygdalin beta-glucosidase (EC 3.2.1.117, 3.2.1.21), encoded by SCAB_22731 or SCAB_2391 or SCAB_25641 or SCAB_36421 or SCAB_57721 or SCAB_61811 or SCAB_64101 or SCAB_76911 or SCAB_77231 or SCAB_77241 or SCAB_77311 or SCAB_89901. KEGG R02985.
- H2O + (R)-prunasin ⇌ mandelonitrile + D-glucopyranose in the intracellular. (R)-Prunasin beta-D-glucohydrolase (EC 3.2.1.118, 3.2.1.21), encoded by SCAB_22731 or SCAB_2391 or SCAB_25641 or SCAB_36421 or SCAB_57721 or SCAB_61811 or SCAB_64101 or SCAB_76911 or SCAB_77231 or SCAB_77241 or SCAB_77311 or SCAB_89901. KEGG R02558.
- H(+) + diphosphate(3-) + AMP + L-asparagine zwitterion ⇌ NH4(+) + ATP + L-aspartate(1-) in the intracellular. L-aspartate:ammonia ligase (AMP-forming) (EC 6.3.1.1, 6.3.5.4), encoded by SCAB_23391 or SCAB_6701 or MetaCyc_GJ76_633_MONOMER or MetaCyc_GJ76_2234_MONOMER. KEGG R00483.
- NH4(+) + L-aspartate(1-) ⇌ L-asparagine zwitterion + H2O in the intracellular. L-Asparagine amidohydrolase (EC 3.5.1.1, 3.5.1.38, 3.5.5.4), encoded by SCAB_23391 or SCAB_6701. KEGG R00485.

Genes: SCAB_27491, SCAB_28851, SCAB_35641, SCAB_6851, SCAB_27461, MetaCyc_GJ76_373_MONOMER, MetaCyc_GJ76_648_MONOMER, MetaCyc_GJ76_2644_MONOMER, MetaCyc_GJ76_2777_MONOMER, MetaCyc_GJ76_3451_MONOMER, MetaCyc_GJ76_3844_MONOMER, SCAB_15691, SCAB_17941, SCAB_18081, SCAB_22731, SCAB_2391, SCAB_25641, SCAB_36421, SCAB_57721, SCAB_61811, SCAB_64101, SCAB_76911, SCAB_77231, SCAB_77241, SCAB_77311, SCAB_89901, MetaCyc_GJ76_225_MONOMER, MetaCyc_GJ76_5644_MONOMER, MetaCyc_GJ76_6274_MONOMER, MetaCyc_GJ76_7536_MONOMER, SCAB_23391, SCAB_6701, MetaCyc_GJ76_633_MONOMER, MetaCyc_GJ76_2234_MONOMER

Subsystem: Cyanoamino acid metabolism